A KEGG organism pathway
Organism: Geobacillus kaustophilus (Prokaryotes > Bacteria > Bacilli > Geobacillus)
Genes are placed on KEGG's reference pathway by orthology. The organism may not use every step.

Reaction sequence 1 (genes listed for only part of it):
1) 3,4-Dihydroxyphenylacetate => 2-Hydroxy-5-carboxymethylmuconate semialdehyde. Reaction R03303. No gene is listed for this step.
2) 2-Hydroxy-5-carboxymethylmuconate semialdehyde => 5-Carboxymethyl-2-hydroxymuconate. 2-Hydroxy-5-carboxymethylmuconate semialdehyde + NAD+ + H2O <=> 5-Carboxymethyl-2-hydroxymuconate + NADH + H+ (R04418, EC 1.2.1.60). Catalysed by 5-carboxymethyl-2-hydroxymuconic-semialdehyde dehydrogenase: GK3028.
3) 5-Carboxymethyl-2-hydroxymuconate <=> 5-Carboxy-2-oxohept-3-enedioate (R04379, EC 5.3.3.10). Catalysed by 5-carboxymethyl-2-hydroxymuconate isomerase: GK3029.
4) 5-Carboxy-2-oxohept-3-enedioate => 2-Hydroxyhepta-2,4-dienedioate. 5-Carboxy-2-oxohept-3-enedioate <=> 2-Hydroxyhepta-2,4-dienedioate + CO2 (R04380, EC 4.1.1.68). Catalysed by 5-oxopent-3-ene-1,2,5-tricarboxylate decarboxylase / 2-hydroxyhepta-2,4-diene-1,7-dioate isomerase: GK3030, GK3031.
5) 2-Hydroxyhepta-2,4-dienedioate => 2-Oxohept-3-enedioate. 2-Oxohept-3-enedioate <=> 2-Hydroxyhepta-2,4-dienedioate (R04134, EC 5.3.3.-). Catalysed by 5-oxopent-3-ene-1,2,5-tricarboxylate decarboxylase / 2-hydroxyhepta-2,4-diene-1,7-dioate isomerase: GK3030, GK3031.

Further reactions:
* 2-Hydroxymuconate <=> gamma-Oxalocrotonate (R03966, EC 5.3.2.6). Catalysed by 4-oxalocrotonate tautomerase: GK3409.
* 2-Hydroxy-5-methyl-cis,cis-muconate <=> 2-Oxo-5-methyl-cis-muconate (R05389, EC 5.3.2.6). Catalysed by 4-oxalocrotonate tautomerase: GK3409.
* Phenol => 4-Hydroxybenzoate. 4-Hydroxybenzoate <=> Phenol + CO2 (R01238, EC 4.1.1.61). Catalysed by flavin prenyltransferase: GKP34.
* 4-Hydroxyphenylacetate => 3,4-Dihydroxyphenylacetate. 4-Hydroxyphenylacetate + Oxygen + NADH + H+ <=> 3,4-Dihydroxyphenylacetate + NAD+ + H2O (R02698, EC 1.14.14.9). Catalysed by 4-hydroxyphenylacetate 3-monooxygenase: GK2138, GK3034.
* 1-Hydroxymethylnaphthalene => 1-Naphthaldehyde. 1-Hydroxymethylnaphthalene + NAD+ <=> 1-Naphthaldehyde + NADH + H+ (R06917, EC 1.1.1.1). Catalysed by S-(hydroxymethyl)glutathione dehydrogenase / alcohol dehydrogenase: GK0938, GK2774; alcohol dehydrogenase, propanol-preferring: GK0731.
* (2-Naphthyl)methanol => 2-Naphthaldehyde. (2-Naphthyl)methanol + NAD+ <=> 2-Naphthaldehyde + NADH + H+ (R06927, EC 1.1.1.1). Catalysed by S-(hydroxymethyl)glutathione dehydrogenase / alcohol dehydrogenase: GK0938, GK2774; alcohol dehydrogenase, propanol-preferring: GK0731.

The pathway described above: Degradation of aromatic compounds - Geobacillus kaustophilus
KEGG pathway gka01220
Class: Pathway map
